Glycerophospholipid metabolism in Saccharomyces cerevisiae
Subsystem of Saccharomyces cerevisiae_ActSeekN-O-2881.031673918169 (SandraCastilloPriego/CarveFungi), a genome-scale metabolic model of Saccharomyces cerevisiae. It holds 20 reactions and 19 genes.
The model file names no subsystems; reactions are grouped by the subsystem or pathway that their identifiers have in BiGG, VMH, KEGG or MetaCyc, so a group may be only a fragment of its pathway.

1. sn-Glycerol-3-phosphate:NAD+ 2-oxidoreductase (1.1.1.8|1.1.1.94) (UF00267_C)
   glycerone phosphate + H+ + NADH(2-) -> sn-glycerol 3-phosphate(2-) + NAD(1-)  (cytosol)
   Genes: NP_015360.2 or NP_010411.1 or NP_011877.1 or NP_010262.1
   KEGG R00842

2. sn-Glycerol-3-phosphate:NAD+ 2-oxidoreductase (1.1.1.8|1.1.1.94) (UF00267_M)
   glycerone phosphate + H+ + NADH(2-) -> sn-glycerol 3-phosphate(2-) + NAD(1-)  (mitochondrion)
   Genes: NP_014582.1
   KEGG R00842

3. CDP-diacylglycerol:sn-glycerol-3-phosphate 3-phosphatidyltransferase (2.7.8.5) (UF01491_M)
   CDP-diacylglycerol(2-) + sn-glycerol 3-phosphate(2-) -> CMP(2-) + 1-(3-sn-phosphatidyl)-sn-glycerol 3-phosphate + H+  (mitochondrion)
   Genes: NP_009923.2
   KEGG R01801

4. Phosphatidylglycerophosphate phosphohydrolase (3.1.3.27) (UF01632_M)
   H2O + 1-(3-sn-phosphatidyl)-sn-glycerol 3-phosphate -> phosphatidylglycerol(1-) + phosphate  (mitochondrion)
   KEGG R02029

5. sn-Glycerol-3-phosphate:NADP+ 2-oxidoreductase (1.1.1.94) (UF00281_C)
   glycerone phosphate + H+ + NADPH(4-) -> sn-glycerol 3-phosphate(2-) + NADP(3-)  (cytosol)
   Genes: NP_015360.2 or NP_010411.1 or NP_011877.1
   KEGG R00844

6. CTP:1.2-diacyl-sn-glycerol 3-phosphotransferase (2.7.1.174) (UF01314_R)
   1,2-diacyl-sn-glycerol + CTP(4-) -> CDP(3-) + H+ + phosphatidate  (endoplasmic reticulum)
   KEGG R09944

7. CTP:choline-phosphate cytidylyltransferase (2.7.7.15) (UF01471_N)
   choline phosphate(1-) + CTP(4-) + H+ -> CDP-choline(1-) + diphosphate(3-)  (nucleus)
   Genes: NP_011718.1
   KEGG R01890

8. CTP:phosphatidate cytidyltransferase (2.7.7.41) (UF01478_M)
   CTP(4-) + H+ + phosphatidate -> CDP-diacylglycerol(2-) + diphosphate(3-)  (mitochondrion)
   KEGG R01799

9. sn-Glycero-3-phosphocholine glycerophosphohydrolase (3.1.4.2|3.1.4.46) (UF01701_C)
   sn-glycero-3-phosphocholine + H2O -> choline + sn-glycerol 3-phosphate(2-) + H+  (cytosol)
   Genes: NP_015215.1
   KEGG R01030

10. phosphatidylcholine phosphatidohydrolase (3.1.4.4) (UF01707_C)
   H2O + 1,2-diacyl-sn-glycero-3-phosphocholine -> choline + phosphatidate + 2 H+  (cytosol)
   Genes: NP_012956.3
   KEGG R01310

11. Phsophatidyl-L-serine carboxy-lyase (4.1.1.65) (UF01914_C)
   H+ + 3-sn-phosphatidyl-L-serine(1-) -> CO2 + phosphatidylethanolamine zwitterion  (cytosol)
   Genes: NP_011686.1
   KEGG R02055

12. Acyl-CoA:1-acyl-sn-glycero-3-phosphoethanolamine O-acyltransferase (2.3.1.23) (UF00973_C)
   phosphatidylethanolamine zwitterion + coenzyme A(4-) -> 1-acyl-sn-glycero-3-phosphoethanolamine + acyl-CoA + 2 H+  (cytosol)
   KEGG R04480

13. 1-Acyl-sn-glycero-3-phosphoethanolamine aldehydohydrolase (3.1.1.5) (UF01539_C)
   1-acyl-sn-glycero-3-phosphoethanolamine + H2O -> fatty acid + sn-glycero-3-phosphoethanolamine zwitterion  (cytosol)
   Genes: NP_013719.1 or NP_013721.1 or NP_013015.1 or NP_014632.1 or NP_013652.1 or NP_014724.1
   KEGG R03416

14. sn-Glycero-3-phosphoethanolamine glycerophosphohydrolase (3.1.4.2|3.1.4.46) (UF01702_C)
   sn-glycero-3-phosphoethanolamine zwitterion + H2O -> ethanolaminium(1+) + sn-glycerol 3-phosphate(2-) + H+  (cytosol)
   Genes: NP_015215.1
   KEGG R01470

15. ATP:ethanolamine O-phosphotransferase (2.7.1.82) (UF01397_C)
   ATP(4-) + ethanolaminium(1+) -> ADP(3-) + O-phosphonatoethanaminium(1-) + H+  (cytosol)
   Genes: NP_013234.1 or NP_010431.3
   KEGG R01468

16. 2-Acyl-sn-glycero-3-phosphoethanolamine O-acyltransferase (2.3.1.40) (UF01015_C)
   phosphatidylethanolamine zwitterion + holo-[acp] -> 2-acyl-sn-glycero-3-phosphoethanolamine + acyl-carrier protein  (cytosol)
   KEGG R04864

17. L-2-Lysophosphatidylethanolamine aldehydohydrolase (3.1.1.5) (UF01540_C)
   2-acyl-sn-glycero-3-phosphoethanolamine + H2O -> fatty acid + sn-glycero-3-phosphoethanolamine zwitterion  (cytosol)
   Genes: NP_013719.1 or NP_013721.1 or NP_013015.1 or NP_014632.1 or NP_013652.1 or NP_014724.1
   KEGG R03417

18. Phsophatidyl-L-serine carboxy-lyase (4.1.1.65) (UF01914_M)
   H+ + 3-sn-phosphatidyl-L-serine(1-) -> CO2 + phosphatidylethanolamine zwitterion  (mitochondrion)
   Genes: NP_014230.1
   KEGG R02055

19. Acyl-CoA:1-acyl-sn-glycero-3-phosphocholine O-acyltransferase (2.3.1.23) (UF00974_R)
   1-O-acyl-sn-glycero-3-phosphocholine(1+) + acyl-CoA -> coenzyme A(4-) + H+ + 1,2-diacyl-sn-glycero-3-phosphocholine  (endoplasmic reticulum)
   KEGG R01318

20. phosphatidylcholine 2-acylhydrolase (3.1.1.4) (UF01536_R)
   H2O + 1,2-diacyl-sn-glycero-3-phosphocholine -> 1-O-acyl-sn-glycero-3-phosphocholine(1+) + fatty acid  (endoplasmic reticulum)
   KEGG R01315